Glutathione metabolism in Escherichia coli 99 0815
Subsystem of AGORA2 Escherichia coli 99 0815, a genome-scale metabolic model of Escherichia coli 99 0815, version 2.01. It holds 12 reactions and 24 genes.

- L-cysteinylglycine + H2O => L-cysteine + Glycine in the cytosol. Alanyl Aminopeptidase (Cys-Gly) (EC 3.4.11.1, 3.4.11.2, 3.4.11.23, 3.4.13.-, 3.4.13.18), encoded by (WP_001018194.1 or BC13_RS22820) or BC13_RS01295 or BC13_RS10295 or BC13_RS11930 or BC13_RS22350 or (BC13_RS27120 or BC13_RS27115) or (BC13_RS09590 or WP_000133587.1) or (BC13_RS01100 or BC13_RS27120 or BC13_RS27115).
- ATP + L-cysteine + L-glutamate => ADP + gamma-L-Glutamyl-L-cysteine + H+ + phosphate in the cytosol. Gamma-Glutamylcysteine Synthetase (EC 6.3.2.2), encoded by BC13_RS08980 or WP_000611787.1.
- ATP + gamma-L-Glutamyl-L-cysteine + Glycine => ADP + Reduced glutathione + H+ + phosphate in the cytosol. Glutathione Synthetase (EC 6.3.2.3), encoded by WP_000593272.1 or BC13_RS07690.
- 15(S)-HPETE(1-) + 2 Reduced glutathione <=> Oxidized glutathione + H2O + (15S)-15-Hydroxy-5,8,11-cis-13-trans-eicosatetraenoate in the cytosol. Glutathione: 15-HPETE oxidoreductase, encoded by WP_001154193.1 or BC13_RS14710.
- 2 Reduced glutathione + NADP+ <=> Oxidized glutathione + H+ + NADPH in the cytosol. glutathione disulfide reductase (EC 1.8.1.7), encoded by BC13_RS05195.
- 2 Reduced glutathione + Hydrogen peroxide => Oxidized glutathione + 2 H2O in the cytosol. Glutathione Peroxidase (EC 1.11.1.9), encoded by (BC13_RS14710 or WP_001154193.1) or (WP_001154193.1 or BC13_RS14710).
- (gamma-Glutamylcysteine)n-glycine + Reduced glutathione <=> [Glu(-Cys)]n+1-Gly + Glycine in the cytosol. Glutathione:poly(4-glutamyl-cysteinyl)glycine 4-glutamylcysteinyltransferase, encoded by WP_000595063.1.
- 5-oxoprolinate + ATP + 2 H2O => ADP + L-glutamate + H+ + phosphate in the cytosol. 5-Oxoproline Amidohydrolase (ATP-Hydrolysing) (Ir) (EC 3.5.2.9), encoded by WP_000105566.1 or BC13_RS07735.
- L-3-Cyanoalanine + L-glutamate + H+ <=> gamma-Glutamyl-beta-cyanoalanine + H2O in the cytosol. (5-Glutamyl)-peptide:amino-acid 5-glutamyltransferase (EC 2.3.2.2), encoded by BC13_RS05585.
- L-3-Cyanoalanine + L-glutamate + 2 H+ => gamma-Glutamyl-3-aminopropiononitrile + CO2 + H2O in the cytosol. (5-Glutamyl)-peptide:amino-acid 5-glutamyltransferase (EC 2.3.2.2), encoded by BC13_RS05585.
- L-cysteinylglycine + L-glutamate => Reduced glutathione + H2O in the cytosol. Gamma-glutamyltransferase (EC 2.3.2.2), encoded by BC13_RS05585.
- N1,N8-Bis(glutathionyl)spermidine + Hydroperoxide <=> H2O + ROH + Trypanothione disulfide in the cytosol. trypanothione:hydroperoxide oxidoreductase, encoded by WP_001068682.1 or WP_000152320.1.